EMBL GEMs Sphingomonas wittichii YR128: Reactions with no subsystem
Organism: Sphingomonas wittichii YR128
20 reactions and 12 genes.

reaction | equation | compartment | EC | gene rule | PMID
ALAD_syn: L-alanine dehydrogenase | H+ + NADH + Ammonium + Pyruvate => L-Alanine + H2O + NAD+ | cytosol | 1.4.1.1 | WP_037523181.1 | -
Growth: Biomass reaction | 0.000215957 10-Formyltetrahydrofolate + 0.497466 L-Alanine + 0.000215957 S-Adenosyl-L-methionine + 0.286451 L-Arginine + 0.233442 L-Asparagine + 0.233442 L-Aspartate + 52.4155 ATP + 0.00504062 Calcium + 0.00504062 Chloride + 0.000557809 CoA + 9.68419e-05 Co2+ + 0.129292 CTP + 0.000686609 Cu2+ + 0.0886878 L-Cysteine + 0.0253397 DATP + 0.0261638 DCTP + 0.0261638 DGTP + 0.0253397 DTTP + 0.000215957 FAD + 0.00650293 Fe2+ + 0.00756142 Fe3+ + 0.254849 L-Glutamine + 0.254849 L-Glutamate + 0.59329 Glycine + 0.208303 GTP + 47.0666 H2O + 0.0917461 L-Histidine + 0.281354 L-Isoleucine + 0.189029 Potassium + 0.436303 L-Leucine + 0.332324 L-Lysine + 0.148832 L-Methionine + 0.00840103 Magnesium + 0.000215957 5,10-Methylenetetrahydrofolate + 0.000669178 Mn2+ + 9.68419e-05 Menaquinol 8 + 0.00177318 NAD+ + 0.000432883 NADP+ + 0.179414 L-Phenylalanine + 0.214074 L-Proline + 0.000215957 Pyridoxal 5'-phosphate + 0.000215957 Riboflavin + 0.208977 L-Serine + 0.004201 Sulfate + 0.000215957 5,6,7,8-Tetrahydrofolate + 0.000215957 Thiamine diphosphate + 0.245675 L-Threonine + 0.0550478 L-Tryptophan + 0.133541 L-Tyrosine + 0.0968419 Undecaprenyl-diphospho-N-acetylmuramoyl-(N-acetylglucosamine)-L-ala-D-glu-meso-2,6-diaminopimeloyl-D-ala-D-ala + 0.139553 UTP + 0.409798 L-Valine + 0.000330231 Zinc => 52.2462 ADP + 52.2462 H+ + 52.242 Phosphate + 0.749462 Diphosphate | cytosol | - | - | -
ECOAH5_2: 3 hydroxyacyl CoA dehydratase  3 hydroxydodecanoyl CoA | (S)-3-Hydroxydodecanoyl-CoA <=> H2O + Trans Dodec 2 enoyl CoA | cytosol | - | WP_037523742.1 | -
GRXR: Glutaredoxin reductase | Glutaredoxin (oxidized) + 2 Reduced glutathione => Glutaredoxin (reduced) + Oxidized glutathione | cytosol | 1.8.4.2 | WP_037523749.1 or WP_037528673.1 | -
SCYSSL_1: SCYSSL | 2 Reduced glutathione + S-Sulfo-L-cysteine <=> L-Cysteine + Oxidized glutathione + H+ + Sulfite | cytosol | - | - | -
GTHPe_1: Glutathione peroxidase | Oxidized glutathione + 2 H2O <=> 2 Reduced glutathione + Hydrogen peroxide | extracellular space | - | WP_037522513.1 | -
HACD1_2: 3 hydroxyacyl CoA dehydrogenase  acetoacetyl CoA | Acetoacetyl-CoA + H+ + NADH <=> NAD+ + S 3 Hydroxybutyryl CoA | cytosol | - | WP_037524726.1 | -
ECOAH1_2: 3 hydroxyacyl CoA dehydratase  3 hydroxybutanoyl CoA | S 3 Hydroxybutyryl CoA <=> Crotonoyl-CoA + H2O | cytosol | - | WP_037523742.1 | -
ICH: IMP cyclohydrolase | 5-Formamido-1-(5-phospho-D-ribosyl)imidazole-4-carboxamide => H2O + IMP | cytosol | 3.5.4.10 | WP_037529120.1 | -
KARA1i: Acetohydroxy acid isomeroreductase | (S)-2-Acetolactate + H+ + NADPH => (R)-2,3-Dihydroxy-3-methylbutanoate + NADP+ | cytosol | 1.1.1.86 | WP_037527032.1 | -
KAT2: 3-ketoacyl-CoA thiolase | 3-Oxohexanoyl-CoA + CoA => Acetyl-CoA + Butanoyl-CoA | cytosol | 2.3.1.9 | WP_037526182.1 or WP_081912055.1 | -
HMGCOASi: Hydroxymethylglutaryl CoA synthase (ir) | Acetoacetyl-CoA + Acetyl-CoA + H2O => CoA + H+ + Hydroxymethylglutaryl CoA | cytosol | 2.3.3.10 | WP_037529290.1 | -
KAT3: 3-ketoacyl-CoA thiolase | 3-Oxooctanoyl-CoA + CoA => Acetyl-CoA + Hexanoyl-CoA (n-C6:0CoA) | cytosol | 2.3.1.9 | WP_037526182.1 | -
KAT4: 3-ketoacyl-CoA thiolase | 3-Oxodecanoyl-CoA + CoA => Acetyl-CoA + Octanoyl-CoA (n-C8:0CoA) | cytosol | 2.3.1.9 | WP_037526182.1 | -
KAT5: 3-ketoacyl-CoA thiolase | 3-Oxododecanoyl-CoA + CoA => Acetyl-CoA + Decanoyl-CoA (n-C10:0CoA) | cytosol | 2.3.1.9 | WP_037526182.1 | -
KAT6: 3-ketoacyl-CoA thiolase | 3-Oxotetradecanoyl-CoA + CoA => Acetyl-CoA + Dodecanoyl-CoA (n-C12:0CoA) | cytosol | 2.3.1.9 | WP_037526182.1 | -
KAT7: 3-ketoacyl-CoA thiolase | 3-Oxohexadecanoyl-CoA + CoA => Acetyl-CoA + Tetradecanoyl-CoA (n-C14:0CoA) | cytosol | 2.3.1.9 | WP_037526182.1 | -
MMSAD1_1: Methylmalonate semialdehyde dehydrogenase | CoA + NAD+ + 2R 2 Methyl 3 oxopropanoate => CO2 + NADH + Propanoyl-CoA | cytosol | - | - | -
NCTPPRT: Nicotinate phosphoribosyltransferase | Nicotinate D-ribonucleotide + Diphosphate <=> H+ + Nicotinate + 5-Phospho-alpha-D-ribose 1-diphosphate | cytosol | - | - | -
PGK_1: Phosphoglycerate kinase | 3-Phospho-D-glyceroyl phosphate + ADP <=> 3-Phospho-D-glycerate + ATP | cytosol | - | WP_037525104.1 | -

Genes: WP_037523181.1, WP_037523742.1, WP_037523749.1, WP_037528673.1, WP_037522513.1, WP_037524726.1, WP_037529290.1, WP_037529120.1, WP_037527032.1, WP_037526182.1, WP_081912055.1, WP_037525104.1